Model exported by TranSyT software (ecunha1996/transyt_paper): Transport (part 7 of 12)
Organism: an organism or community that the file does not name
2149 reactions and 68 genes.
The model file names no subsystems; reactions are grouped by the subsystem or pathway that their identifiers have in BiGG, VMH, KEGG or MetaCyc, so a group may be only a fragment of its pathway.

1151. TI3000965
   H2O [internal] + Adenosine 5'-triphosphate [internal] + 10-Carboxy-13-deoxycarminomycin [internal] => 10-Carboxy-13-deoxycarminomycin [external] + adenosine 5'-diphosphate [internal] + Phosphoric acid [internal]
   Genes: BBMN68_1797 or BBMN68_1473 or BBMN68_1460

1152. TO3001627
   Nocardicin F [external] + H2O [internal] + Adenosine 5'-triphosphate [internal] => adenosine 5'-diphosphate [internal] + Phosphoric acid [internal] + Nocardicin F [internal]
   Genes: BBMN68_1460

1153. TI3000964
   H2O [internal] + Adenosine 5'-triphosphate [internal] + Nocardicin F [internal] => Nocardicin F [external] + adenosine 5'-diphosphate [internal] + Phosphoric acid [internal]
   Genes: BBMN68_1797 or BBMN68_1473 or BBMN68_1460

1154. TO3001626
   H2O [internal] + Adenosine 5'-triphosphate [internal] + Bleomycin A2 [external] => adenosine 5'-diphosphate [internal] + Phosphoric acid [internal] + Bleomycin A2 [internal]
   Genes: BBMN68_1460

1155. TI3000963
   H2O [internal] + Adenosine 5'-triphosphate [internal] + Bleomycin A2 [internal] => adenosine 5'-diphosphate [internal] + Bleomycin A2 [external] + Phosphoric acid [internal]
   Genes: BBMN68_1797 or BBMN68_1473 or BBMN68_1460

1156. TO3001625
   H2O [internal] + Adenosine 5'-triphosphate [internal] + neomethymycin [external] => neomethymycin [internal] + adenosine 5'-diphosphate [internal] + Phosphoric acid [internal]
   Genes: BBMN68_1460

1157. TI3000962
   H2O [internal] + neomethymycin [internal] + Adenosine 5'-triphosphate [internal] => neomethymycin [external] + adenosine 5'-diphosphate [internal] + Phosphoric acid [internal]
   Genes: BBMN68_1797 or BBMN68_1473 or BBMN68_1460

1158. TO1008792
   neomethymycin [external] + H+ [external] => neomethymycin [internal] + H+ [internal]
   Genes: BBMN68_849

1159. TO1001698
   alpha-l-arabinose [external] + H+ [external] => alpha-l-arabinose [internal] + H+ [internal]
   Genes: BBMN68_1664

1160. TI2001698
   alpha-l-arabinose [internal] + H+ [external] => alpha-l-arabinose [external] + H+ [internal]
   Genes: BBMN68_1684

1161. TO1101698
   alpha-l-arabinose [external] + Na [external] => alpha-l-arabinose [internal] + Na [internal]
   Genes: BBMN68_1664

1162. TO3000291
   H2O [internal] + alpha-l-arabinose [external] + Adenosine 5'-triphosphate [internal] => alpha-l-arabinose [internal] + adenosine 5'-diphosphate [internal] + Phosphoric acid [internal]
   Genes: (BBMN68_1728 and BBMN68_1726 and BBMN68_1727) or (BBMN68_77 and BBMN68_76 and BBMN68_75 and BBMN68_74)

1163. TO3001620
   H2O [internal] + Adenosine 5'-triphosphate [internal] + o-phosphoviomycin [external] => o-phosphoviomycin [internal] + adenosine 5'-diphosphate [internal] + Phosphoric acid [internal]
   Genes: BBMN68_1460

1164. TI3000957
   H2O [internal] + Adenosine 5'-triphosphate [internal] + o-phosphoviomycin [internal] => adenosine 5'-diphosphate [internal] + Phosphoric acid [internal] + o-phosphoviomycin [external]
   Genes: BBMN68_1797 or BBMN68_1473 or BBMN68_1460

1165. TO3000773
   H2O [internal] + Adenosine 5'-triphosphate [internal] + haem [external] => haem [internal] + adenosine 5'-diphosphate [internal] + Phosphoric acid [internal]
   Genes: BBMN68_1797 or BBMN68_1460

1166. TI3000141
   H2O [internal] + Adenosine 5'-triphosphate [internal] + haem [internal] => adenosine 5'-diphosphate [internal] + haem [external] + Phosphoric acid [internal]
   Genes: BBMN68_1797 or BBMN68_1473 or BBMN68_1472 or BBMN68_1460

1167. TO3001624
   H2O [internal] + Premithramycin B [external] + Adenosine 5'-triphosphate [internal] => Premithramycin B [internal] + adenosine 5'-diphosphate [internal] + Phosphoric acid [internal]
   Genes: BBMN68_1460

1168. TI3000961
   H2O [internal] + Adenosine 5'-triphosphate [internal] + Premithramycin B [internal] => Premithramycin B [external] + adenosine 5'-diphosphate [internal] + Phosphoric acid [internal]
   Genes: BBMN68_1797 or BBMN68_1473 or BBMN68_1460

1169. TO3001623
   H2O [internal] + (3-(Acetylhydroxyamino)propyl)phosphonic acid [external] + Adenosine 5'-triphosphate [internal] => (3-(Acetylhydroxyamino)propyl)phosphonic acid [internal] + adenosine 5'-diphosphate [internal] + Phosphoric acid [internal]
   Genes: BBMN68_1460

1170. TI3000960
   H2O [internal] + (3-(Acetylhydroxyamino)propyl)phosphonic acid [internal] + Adenosine 5'-triphosphate [internal] => (3-(Acetylhydroxyamino)propyl)phosphonic acid [external] + adenosine 5'-diphosphate [internal] + Phosphoric acid [internal]
   Genes: BBMN68_1797 or BBMN68_1473 or BBMN68_1460

1171. TO3001621
   H2O [internal] + aureothin [external] + Adenosine 5'-triphosphate [internal] => aureothin [internal] + adenosine 5'-diphosphate [internal] + Phosphoric acid [internal]
   Genes: BBMN68_1460

1172. TI3000958
   H2O [internal] + aureothin [internal] + Adenosine 5'-triphosphate [internal] => aureothin [external] + adenosine 5'-diphosphate [internal] + Phosphoric acid [internal]
   Genes: BBMN68_1797 or BBMN68_1473 or BBMN68_1460

1173. TO3001617
   H2O [internal] + Adenosine 5'-triphosphate [internal] + 6-aminopenicillanic acid [external] => adenosine 5'-diphosphate [internal] + Phosphoric acid [internal] + 6-aminopenicillanic acid [internal]
   Genes: BBMN68_1460

1174. TI3000954
   H2O [internal] + Adenosine 5'-triphosphate [internal] + 6-aminopenicillanic acid [internal] => adenosine 5'-diphosphate [internal] + Phosphoric acid [internal] + 6-aminopenicillanic acid [external]
   Genes: BBMN68_1797 or BBMN68_1473 or BBMN68_1460

1175. TO3001616
   tetracenomycin c [external] + H2O [internal] + Adenosine 5'-triphosphate [internal] => tetracenomycin c [internal] + adenosine 5'-diphosphate [internal] + Phosphoric acid [internal]
   Genes: BBMN68_1797 or BBMN68_1473 or BBMN68_1460

1176. TI3000953
   H2O [internal] + tetracenomycin c [internal] + Adenosine 5'-triphosphate [internal] => tetracenomycin c [external] + adenosine 5'-diphosphate [internal] + Phosphoric acid [internal]
   Genes: BBMN68_1797 or BBMN68_1473 or BBMN68_1460

1177. TO3001615
   H2O [internal] + Adenosine 5'-triphosphate [internal] + Streptomycin [external] => Streptomycin [internal] + adenosine 5'-diphosphate [internal] + Phosphoric acid [internal]
   Genes: BBMN68_1460

1178. TI3000952
   H2O [internal] + Adenosine 5'-triphosphate [internal] + Streptomycin [internal] => adenosine 5'-diphosphate [internal] + Streptomycin [external] + Phosphoric acid [internal]
   Genes: BBMN68_1797 or BBMN68_1473 or BBMN68_1460

1179. TO3001614
   H2O [internal] + Adenosine 5'-triphosphate [internal] + chlorobiphenyl-vancomycin [external] => chlorobiphenyl-vancomycin [internal] + adenosine 5'-diphosphate [internal] + Phosphoric acid [internal]
   Genes: BBMN68_1460

1180. TI3000951
   H2O [internal] + Adenosine 5'-triphosphate [internal] + chlorobiphenyl-vancomycin [internal] => adenosine 5'-diphosphate [internal] + Phosphoric acid [internal] + chlorobiphenyl-vancomycin [external]
   Genes: BBMN68_1797 or BBMN68_1473 or BBMN68_1460

1181. TO3001619
   H2O [internal] + Adenosine 5'-triphosphate [internal] + immunomycin [external] => immunomycin [internal] + adenosine 5'-diphosphate [internal] + Phosphoric acid [internal]
   Genes: BBMN68_1460

1182. TI3000956
   H2O [internal] + immunomycin [internal] + Adenosine 5'-triphosphate [internal] => immunomycin [external] + adenosine 5'-diphosphate [internal] + Phosphoric acid [internal]
   Genes: BBMN68_1797 or BBMN68_1473 or BBMN68_1460

1183. TO1008884
   immunomycin [external] + H+ [external] => immunomycin [internal] + H+ [internal]
   Genes: BBMN68_849

1184. TO3001618
   H2O [internal] + Nocardicin A [external] + Adenosine 5'-triphosphate [internal] => adenosine 5'-diphosphate [internal] + Phosphoric acid [internal] + Nocardicin A [internal]
   Genes: BBMN68_1460

1185. TI3000955
   H2O [internal] + Adenosine 5'-triphosphate [internal] + Nocardicin A [internal] => Nocardicin A [external] + adenosine 5'-diphosphate [internal] + Phosphoric acid [internal]
   Genes: BBMN68_1797 or BBMN68_1473 or BBMN68_1460

1186. TO3001613
   H2O [internal] + N3'-Acetylgentamicin C [external] + Adenosine 5'-triphosphate [internal] => N3'-Acetylgentamicin C [internal] + adenosine 5'-diphosphate [internal] + Phosphoric acid [internal]
   Genes: BBMN68_1460

1187. TI3000950
   H2O [internal] + Adenosine 5'-triphosphate [internal] + N3'-Acetylgentamicin C [internal] => N3'-Acetylgentamicin C [external] + adenosine 5'-diphosphate [internal] + Phosphoric acid [internal]
   Genes: BBMN68_1797 or BBMN68_1473 or BBMN68_1460

1188. TO3001612
   H2O [internal] + Adenosine 5'-triphosphate [internal] + 7-chlorotetracycline [external] => 7-chlorotetracycline [internal] + adenosine 5'-diphosphate [internal] + Phosphoric acid [internal]
   Genes: BBMN68_1460

1189. TI3000949
   H2O [internal] + Adenosine 5'-triphosphate [internal] + 7-chlorotetracycline [internal] => adenosine 5'-diphosphate [internal] + Phosphoric acid [internal] + 7-chlorotetracycline [external]
   Genes: (BBMN68_1459 and BBMN68_1460) or (BBMN68_1473 and BBMN68_1472) or BBMN68_1797

1190. TO3001610
   H2O [internal] + penicillin g [external] + Adenosine 5'-triphosphate [internal] => penicillin g [internal] + adenosine 5'-diphosphate [internal] + Phosphoric acid [internal]
   Genes: BBMN68_1460

1191. TI3000947
   H2O [internal] + Adenosine 5'-triphosphate [internal] + penicillin g [internal] => penicillin g [external] + adenosine 5'-diphosphate [internal] + Phosphoric acid [internal]
   Genes: BBMN68_1797 or BBMN68_1473 or BBMN68_1460

1192. TO3001606
   H2O [internal] + Anhydrous ampicillin [external] + Adenosine 5'-triphosphate [internal] => adenosine 5'-diphosphate [internal] + Phosphoric acid [internal] + Anhydrous ampicillin [internal]
   Genes: BBMN68_1460

1193. TI3000943
   H2O [internal] + Adenosine 5'-triphosphate [internal] + Anhydrous ampicillin [internal] => Anhydrous ampicillin [external] + adenosine 5'-diphosphate [internal] + Phosphoric acid [internal]
   Genes: BBMN68_1797 or BBMN68_1473 or BBMN68_1460

1194. TO3001605
   H2O [internal] + pyrazinoic acid amide [external] + Adenosine 5'-triphosphate [internal] => pyrazinoic acid amide [internal] + adenosine 5'-diphosphate [internal] + Phosphoric acid [internal]
   Genes: BBMN68_1460

1195. TI3000942
   H2O [internal] + pyrazinoic acid amide [internal] + Adenosine 5'-triphosphate [internal] => pyrazinoic acid amide [external] + adenosine 5'-diphosphate [internal] + Phosphoric acid [internal]
   Genes: BBMN68_1797 or BBMN68_1473 or BBMN68_1460

1196. TO3001604
   H2O [internal] + Toyomycin [external] + Adenosine 5'-triphosphate [internal] => Toyomycin [internal] + adenosine 5'-diphosphate [internal] + Phosphoric acid [internal]
   Genes: BBMN68_1460

1197. TI3000941
   H2O [internal] + Toyomycin [internal] + Adenosine 5'-triphosphate [internal] => Toyomycin [external] + adenosine 5'-diphosphate [internal] + Phosphoric acid [internal]
   Genes: BBMN68_1797 or BBMN68_1473 or BBMN68_1460

1198. TO3001603
   H2O [internal] + Adenosine 5'-triphosphate [internal] + nystatin [external] => adenosine 5'-diphosphate [internal] + Phosphoric acid [internal] + nystatin [internal]
   Genes: BBMN68_1460

1199. TI3000940
   H2O [internal] + Adenosine 5'-triphosphate [internal] + nystatin [internal] => adenosine 5'-diphosphate [internal] + Phosphoric acid [internal] + nystatin [external]
   Genes: BBMN68_1797 or BBMN68_1473 or BBMN68_1460

1200. TO1003979
   nystatin [external] + H+ [external] => H+ [internal] + nystatin [internal]
   Genes: BBMN68_849

1201. TO1000381
   L-Dicysteine [external] + H+ [external] => H+ [internal] + L-Dicysteine [internal]
   Genes: BBMN68_512 or BBMN68_1448 or BBMN68_911 or BBMN68_1593

1202. TI0000381
   L-Dicysteine [internal] => L-Dicysteine [external]
   Genes: BBMN68_1304

1203. TO3001609
   H2O [internal] + Adenosine 5'-triphosphate [internal] + n3'-acetyl-2-deoxystreptamine antibiotic [external] => n3'-acetyl-2-deoxystreptamine antibiotic [internal] + adenosine 5'-diphosphate [internal] + Phosphoric acid [internal]
   Genes: BBMN68_1460

1204. TI3000946
   H2O [internal] + n3'-acetyl-2-deoxystreptamine antibiotic [internal] + Adenosine 5'-triphosphate [internal] => n3'-acetyl-2-deoxystreptamine antibiotic [external] + adenosine 5'-diphosphate [internal] + Phosphoric acid [internal]
   Genes: BBMN68_1797 or BBMN68_1473 or BBMN68_1460

1205. TO3001608
   H2O [internal] + Adenosine 5'-triphosphate [internal] + rifampicin [external] => adenosine 5'-diphosphate [internal] + Phosphoric acid [internal] + rifampicin [internal]
   Genes: BBMN68_1460

1206. TI3000945
   H2O [internal] + Adenosine 5'-triphosphate [internal] + rifampicin [internal] => rifampicin [external] + adenosine 5'-diphosphate [internal] + Phosphoric acid [internal]
   Genes: BBMN68_1797 or BBMN68_1473 or BBMN68_1460

1207. TO3001607
   H2O [internal] + Methicillin [external] + Adenosine 5'-triphosphate [internal] => Methicillin [internal] + adenosine 5'-diphosphate [internal] + Phosphoric acid [internal]
   Genes: BBMN68_1460

1208. TI3000944
   H2O [internal] + Methicillin [internal] + Adenosine 5'-triphosphate [internal] => Methicillin [external] + adenosine 5'-diphosphate [internal] + Phosphoric acid [internal]
   Genes: BBMN68_1797 or BBMN68_1473 or BBMN68_1460

1209. TI0003101
   n-carbamoyl-d-amino acid [internal] => n-carbamoyl-d-amino acid [external]
   Genes: BBMN68_1304

1210. TO1003101
   n-carbamoyl-d-amino acid [external] + H+ [external] => H+ [internal] + n-carbamoyl-d-amino acid [internal]
   Genes: BBMN68_512 or BBMN68_1448 or BBMN68_911 or BBMN68_1593

1211. TR1003101
   n-carbamoyl-d-amino acid [external] + H+ [external] <=> H+ [internal] + n-carbamoyl-d-amino acid [internal]
   Genes: BBMN68_512 or BBMN68_1448

1212. TO0000119
   l-histidine [external] => l-histidine [internal]
   Genes: BBMN68_1304

1213. TR1000119
   l-histidine [external] + H+ [external] <=> l-histidine [internal] + H+ [internal]
   Genes: BBMN68_512 or BBMN68_1448

1214. TI0000119
   l-histidine [internal] => l-histidine [external]
   Genes: BBMN68_1304

1215. TO1000119
   l-histidine [external] + H+ [external] => l-histidine [internal] + H+ [internal]
   Genes: BBMN68_512 or BBMN68_1448 or BBMN68_911 or BBMN68_1452 or BBMN68_1593

1216. TO3001682
   H2O [internal] + Adenosine 5'-triphosphate [internal] + 7-aminocephalosporinic acid [external] => adenosine 5'-diphosphate [internal] + Phosphoric acid [internal] + 7-aminocephalosporinic acid [internal]
   Genes: BBMN68_1460

1217. TI3001016
   H2O [internal] + Adenosine 5'-triphosphate [internal] + 7-aminocephalosporinic acid [internal] => 7-aminocephalosporinic acid [external] + adenosine 5'-diphosphate [internal] + Phosphoric acid [internal]
   Genes: BBMN68_1797 or BBMN68_1473 or BBMN68_1460

1218. TO3000350
   H2O [internal] + Adenosine 5'-triphosphate [internal] + cholest-5-en-3beta-ol [external] => cholest-5-en-3beta-ol [internal] + adenosine 5'-diphosphate [internal] + Phosphoric acid [internal]
   Genes: BBMN68_1460

1219. TI3000046
   H2O [internal] + Adenosine 5'-triphosphate [internal] + cholest-5-en-3beta-ol [internal] => adenosine 5'-diphosphate [internal] + Phosphoric acid [internal] + cholest-5-en-3beta-ol [external]
   Genes: BBMN68_1460

1220. TO3001681
   H2O [internal] + Adenosine 5'-triphosphate [internal] + Thiostrepton [external] => adenosine 5'-diphosphate [internal] + Phosphoric acid [internal] + Thiostrepton [internal]
   Genes: BBMN68_1797 or BBMN68_1473 or BBMN68_1460

1221. TI3000236
   H2O [internal] + Adenosine 5'-triphosphate [internal] + Thiostrepton [internal] => adenosine 5'-diphosphate [internal] + Phosphoric acid [internal] + Thiostrepton [external]
   Genes: BBMN68_1473 and BBMN68_1472

1222. TO3001680
   H2O [internal] + Adenosine 5'-triphosphate [internal] + blasticidin s [external] => blasticidin s [internal] + adenosine 5'-diphosphate [internal] + Phosphoric acid [internal]
   Genes: BBMN68_1460

1223. TI3001015
   H2O [internal] + blasticidin s [internal] + Adenosine 5'-triphosphate [internal] => blasticidin s [external] + adenosine 5'-diphosphate [internal] + Phosphoric acid [internal]
   Genes: BBMN68_1797 or BBMN68_1473 or BBMN68_1460

1224. TO3001686
   H2O [internal] + Adenosine 5'-triphosphate [internal] + 6'''-Deamino-6'''-oxoneomycin C [external] => 6'''-Deamino-6'''-oxoneomycin C [internal] + adenosine 5'-diphosphate [internal] + Phosphoric acid [internal]
   Genes: BBMN68_1460

1225. TI3001020
   H2O [internal] + Adenosine 5'-triphosphate [internal] + 6'''-Deamino-6'''-oxoneomycin C [internal] => adenosine 5'-diphosphate [internal] + Phosphoric acid [internal] + 6'''-Deamino-6'''-oxoneomycin C [external]
   Genes: BBMN68_1797 or BBMN68_1473 or BBMN68_1460

1226. TO3001685
   H2O [internal] + Adenosine 5'-triphosphate [internal] + Elloramycin A [external] => Elloramycin A [internal] + adenosine 5'-diphosphate [internal] + Phosphoric acid [internal]
   Genes: BBMN68_1797 or BBMN68_1473 or BBMN68_1460

1227. TI3001019
   H2O [internal] + Adenosine 5'-triphosphate [internal] + Elloramycin A [internal] => Elloramycin A [external] + adenosine 5'-diphosphate [internal] + Phosphoric acid [internal]
   Genes: BBMN68_1797 or BBMN68_1473 or BBMN68_1460

1228. TO3001684
   H2O [internal] + Albaflavenone [external] + Adenosine 5'-triphosphate [internal] => Albaflavenone [internal] + adenosine 5'-diphosphate [internal] + Phosphoric acid [internal]
   Genes: BBMN68_1460

1229. TI3001018
   H2O [internal] + Albaflavenone [internal] + Adenosine 5'-triphosphate [internal] => Albaflavenone [external] + adenosine 5'-diphosphate [internal] + Phosphoric acid [internal]
   Genes: BBMN68_1797 or BBMN68_1473 or BBMN68_1460

1230. TO3001689
   H2O [internal] + Adenosine 5'-triphosphate [internal] + Methyl (1R,2R)-2-ethyl-2,5,7-trihydroxy-4,6,11-trioxo-1,2,3,4,6,11-hexahydrotetracene-1-carboxylate [external] => Methyl (1R,2R)-2-ethyl-2,5,7-trihydroxy-4,6,11-trioxo-1,2,3,4,6,11-hexahydrotetracene-1-carboxylate [internal] + adenosine 5'-diphosphate [internal] + Phosphoric acid [internal]
   Genes: BBMN68_1797 or BBMN68_1473 or BBMN68_1460

1231. TI3001023
   H2O [internal] + Methyl (1R,2R)-2-ethyl-2,5,7-trihydroxy-4,6,11-trioxo-1,2,3,4,6,11-hexahydrotetracene-1-carboxylate [internal] + Adenosine 5'-triphosphate [internal] => adenosine 5'-diphosphate [internal] + Phosphoric acid [internal] + Methyl (1R,2R)-2-ethyl-2,5,7-trihydroxy-4,6,11-trioxo-1,2,3,4,6,11-hexahydrotetracene-1-carboxylate [external]
   Genes: BBMN68_1797 or BBMN68_1473 or BBMN68_1460

1232. TO3001688
   H2O [internal] + Adenosine 5'-triphosphate [internal] + 13-dihydrodaunorubicin [external] => adenosine 5'-diphosphate [internal] + 13-dihydrodaunorubicin [internal] + Phosphoric acid [internal]
   Genes: BBMN68_1797 or BBMN68_1473 or BBMN68_1460

1233. TI3001022
   H2O [internal] + Adenosine 5'-triphosphate [internal] + 13-dihydrodaunorubicin [internal] => adenosine 5'-diphosphate [internal] + Phosphoric acid [internal] + 13-dihydrodaunorubicin [external]
   Genes: BBMN68_1797 or BBMN68_1473 or BBMN68_1460

1234. TO3001687
   H2O [internal] + Adenosine 5'-triphosphate [internal] + Nocardicin D [external] => adenosine 5'-diphosphate [internal] + Phosphoric acid [internal] + Nocardicin D [internal]
   Genes: BBMN68_1460

1235. TI3001021
   H2O [internal] + Adenosine 5'-triphosphate [internal] + Nocardicin D [internal] => adenosine 5'-diphosphate [internal] + Phosphoric acid [internal] + Nocardicin D [external]
   Genes: BBMN68_1797 or BBMN68_1473 or BBMN68_1460

1236. TO3000349
   H2O [internal] + ferrous ion [external] + Adenosine 5'-triphosphate [internal] => adenosine 5'-diphosphate [internal] + Phosphoric acid [internal] + ferrous ion [internal]
   Genes: BBMN68_1473

1237. TR0000021
   ferrous ion [internal] <=> ferrous ion [external]
   Genes: BBMN68_1252

1238. TZ3101544
   H2O [internal] + ferrous ion [external] + Adenosine 5'-triphosphate [internal] + Cu2 [internal] => adenosine 5'-diphosphate [internal] + Phosphoric acid [internal] + Cu2 [external] + ferrous ion [internal]
   Genes: BBMN68_1288

1239. TZ3101465
   H2O [internal] + Adenosine 5'-triphosphate [internal] + Cu2 [external] + Pb [internal] => Pb [external] + Cu2 [internal] + adenosine 5'-diphosphate [internal] + Phosphoric acid [internal]
   Genes: BBMN68_1288

1240. TR0000058
   Cu2 [internal] <=> Cu2 [external]
   Genes: BBMN68_1252

1241. TI3000016
   H2O [internal] + Adenosine 5'-triphosphate [internal] + Cu2 [internal] => adenosine 5'-diphosphate [internal] + Phosphoric acid [internal] + Cu2 [external]
   Genes: BBMN68_1288

1242. TI3000040
   H2O [internal] + Adenosine 5'-triphosphate [internal] + ferrous ion [internal] => ferrous ion [external] + adenosine 5'-diphosphate [internal] + Phosphoric acid [internal]
   Genes: BBMN68_1473 or BBMN68_1472 or BBMN68_1460

1243. TZ3101543
   H2O [internal] + ferrous ion [external] + Adenosine 5'-triphosphate [internal] + Pb [internal] => Pb [external] + adenosine 5'-diphosphate [internal] + Phosphoric acid [internal] + ferrous ion [internal]
   Genes: BBMN68_1288

1244. TO1900244
   ferrous ion [external] + H+ [external] => H+ [internal] + ferrous ion [internal]
   Genes: BBMN68_1014

1245. TO1003843
   D-Tyrosine [external] + H+ [external] => D-Tyrosine [internal] + H+ [internal]
   Genes: BBMN68_512 or BBMN68_1448 or BBMN68_911 or BBMN68_1593

1246. TI0003843
   D-Tyrosine [internal] => D-Tyrosine [external]
   Genes: BBMN68_1304

1247. TO1003842
   D-Histidine [external] + H+ [external] => D-Histidine [internal] + H+ [internal]
   Genes: BBMN68_512 or BBMN68_1448 or BBMN68_911 or BBMN68_1593

1248. TI0003842
   D-Histidine [internal] => D-Histidine [external]
   Genes: BBMN68_1304

1249. TI0000064
   (S)-2,5-Diaminopentanoic acid [internal] => (S)-2,5-Diaminopentanoic acid [external]
   Genes: BBMN68_1304

1250. TR1000064
   (S)-2,5-Diaminopentanoic acid [external] + H+ [external] <=> H+ [internal] + (S)-2,5-Diaminopentanoic acid [internal]
   Genes: BBMN68_512 or BBMN68_1448

1251. TI1000064
   H+ [internal] + (S)-2,5-Diaminopentanoic acid [internal] => (S)-2,5-Diaminopentanoic acid [external] + H+ [external]
   Genes: BBMN68_911

1252. TO1000064
   (S)-2,5-Diaminopentanoic acid [external] + H+ [external] => H+ [internal] + (S)-2,5-Diaminopentanoic acid [internal]
   Genes: BBMN68_512 or BBMN68_1448 or BBMN68_911 or BBMN68_1593

1253. TO3001671
   H2O [internal] + Nocardicin G [external] + Adenosine 5'-triphosphate [internal] => adenosine 5'-diphosphate [internal] + Phosphoric acid [internal] + Nocardicin G [internal]
   Genes: BBMN68_1460

1254. TI3001006
   H2O [internal] + Adenosine 5'-triphosphate [internal] + Nocardicin G [internal] => Nocardicin G [external] + adenosine 5'-diphosphate [internal] + Phosphoric acid [internal]
   Genes: BBMN68_1797 or BBMN68_1473 or BBMN68_1460

1255. TI3001308
   H2O [internal] + Cholesta-5,7-dien-3beta-ol [internal] + Adenosine 5'-triphosphate [internal] => Cholesta-5,7-dien-3beta-ol [external] + adenosine 5'-diphosphate [internal] + Phosphoric acid [internal]
   Genes: BBMN68_1460

1256. TO3000642
   H2O [internal] + Cholesta-5,7-dien-3beta-ol [external] + Adenosine 5'-triphosphate [internal] => Cholesta-5,7-dien-3beta-ol [internal] + adenosine 5'-diphosphate [internal] + Phosphoric acid [internal]
   Genes: BBMN68_1460

1257. TO3001670
   H2O [internal] + Adenosine 5'-triphosphate [internal] + Chalcomycin [external] => Chalcomycin [internal] + adenosine 5'-diphosphate [internal] + Phosphoric acid [internal]
   Genes: BBMN68_1460

1258. TI3001005
   H2O [internal] + Chalcomycin [internal] + Adenosine 5'-triphosphate [internal] => Chalcomycin [external] + adenosine 5'-diphosphate [internal] + Phosphoric acid [internal]
   Genes: BBMN68_1797 or BBMN68_1473 or BBMN68_1460

1259. TO1011319
   Chalcomycin [external] + H+ [external] => Chalcomycin [internal] + H+ [internal]
   Genes: BBMN68_849

1260. TO3001674
   H2O [internal] + Adenosine 5'-triphosphate [internal] + 5a,11a-dehydrooxytetracycline [external] => adenosine 5'-diphosphate [internal] + Phosphoric acid [internal] + 5a,11a-dehydrooxytetracycline [internal]
   Genes: BBMN68_1460

1261. TI3001009
   H2O [internal] + Adenosine 5'-triphosphate [internal] + 5a,11a-dehydrooxytetracycline [internal] => adenosine 5'-diphosphate [internal] + 5a,11a-dehydrooxytetracycline [external] + Phosphoric acid [internal]
   Genes: (BBMN68_1459 and BBMN68_1460) or (BBMN68_1473 and BBMN68_1472) or BBMN68_1797

1262. TI3001305
   (24s)-cholest-5-ene-3beta,7alpha,24-triol [internal] + H2O [internal] + Adenosine 5'-triphosphate [internal] => (24s)-cholest-5-ene-3beta,7alpha,24-triol [external] + adenosine 5'-diphosphate [internal] + Phosphoric acid [internal]
   Genes: BBMN68_1460

1263. TO3000639
   H2O [internal] + (24s)-cholest-5-ene-3beta,7alpha,24-triol [external] + Adenosine 5'-triphosphate [internal] => (24s)-cholest-5-ene-3beta,7alpha,24-triol [internal] + adenosine 5'-diphosphate [internal] + Phosphoric acid [internal]
   Genes: BBMN68_1460

1264. TO3001673
   H2O [internal] + Adenosine 5'-triphosphate [internal] + methyl nogalonate [external] => methyl nogalonate [internal] + adenosine 5'-diphosphate [internal] + Phosphoric acid [internal]
   Genes: BBMN68_1797 or BBMN68_1473 or BBMN68_1460

1265. TI3001008
   H2O [internal] + Adenosine 5'-triphosphate [internal] + methyl nogalonate [internal] => methyl nogalonate [external] + adenosine 5'-diphosphate [internal] + Phosphoric acid [internal]
   Genes: BBMN68_1797 or BBMN68_1473 or BBMN68_1460

1266. TO3001672
   H2O [internal] + aame [external] + Adenosine 5'-triphosphate [internal] => aame [internal] + adenosine 5'-diphosphate [internal] + Phosphoric acid [internal]
   Genes: BBMN68_1797 or BBMN68_1473 or BBMN68_1460

1267. TI3001007
   H2O [internal] + aame [internal] + Adenosine 5'-triphosphate [internal] => aame [external] + adenosine 5'-diphosphate [internal] + Phosphoric acid [internal]
   Genes: BBMN68_1797 or BBMN68_1473 or BBMN68_1460

1268. TI0000060
   L-Methionine [internal] => L-Methionine [external]
   Genes: BBMN68_1304

1269. TR1000060
   L-Methionine [external] + H+ [external] <=> H+ [internal] + L-Methionine [internal]
   Genes: BBMN68_512 or BBMN68_1448

1270. TO1000060
   L-Methionine [external] + H+ [external] => H+ [internal] + L-Methionine [internal]
   Genes: BBMN68_512 or BBMN68_1448 or BBMN68_911 or BBMN68_1593

1271. TO3001678
   H2O [internal] + 3a-deolivosylpremithramycin b [external] + Adenosine 5'-triphosphate [internal] => 3a-deolivosylpremithramycin b [internal] + adenosine 5'-diphosphate [internal] + Phosphoric acid [internal]
   Genes: BBMN68_1460

1272. TI3001013
   3a-deolivosylpremithramycin b [internal] + H2O [internal] + Adenosine 5'-triphosphate [internal] => 3a-deolivosylpremithramycin b [external] + adenosine 5'-diphosphate [internal] + Phosphoric acid [internal]
   Genes: BBMN68_1797 or BBMN68_1473 or BBMN68_1460

1273. TO3001676
   H2O [internal] + Adenosine 5'-triphosphate [internal] + Nocardicin B [external] => Nocardicin B [internal] + adenosine 5'-diphosphate [internal] + Phosphoric acid [internal]
   Genes: BBMN68_1460

1274. TI3001011
   H2O [internal] + Adenosine 5'-triphosphate [internal] + Nocardicin B [internal] => adenosine 5'-diphosphate [internal] + Phosphoric acid [internal] + Nocardicin B [external]
   Genes: BBMN68_1797 or BBMN68_1473 or BBMN68_1460

1275. TO3001669
   H2O [internal] + Adenosine 5'-triphosphate [internal] + Mycinamicin II [external] => adenosine 5'-diphosphate [internal] + Mycinamicin II [internal] + Phosphoric acid [internal]
   Genes: BBMN68_1460

1276. TI3001004
   H2O [internal] + Adenosine 5'-triphosphate [internal] + Mycinamicin II [internal] => Mycinamicin II [external] + adenosine 5'-diphosphate [internal] + Phosphoric acid [internal]
   Genes: BBMN68_1797 or BBMN68_1473 or BBMN68_1460

1277. TO1011321
   Mycinamicin II [external] + H+ [external] => H+ [internal] + Mycinamicin II [internal]
   Genes: BBMN68_849

1278. TI0000053
   L-Glutamine [internal] => L-Glutamine [external]
   Genes: BBMN68_1304

1279. TR1000053
   L-Glutamine [external] + H+ [external] <=> H+ [internal] + L-Glutamine [internal]
   Genes: BBMN68_512 or BBMN68_1448

1280. TO1000053
   L-Glutamine [external] + H+ [external] => H+ [internal] + L-Glutamine [internal]
   Genes: BBMN68_512 or BBMN68_1448 or BBMN68_911 or BBMN68_1593

1281. TI0000054
   serine [internal] => serine [external]
   Genes: BBMN68_1304

1282. TR1000054
   serine [external] + H+ [external] <=> H+ [internal] + serine [internal]
   Genes: BBMN68_512 or BBMN68_1448 or BBMN68_1452

1283. TO1000054
   serine [external] + H+ [external] => H+ [internal] + serine [internal]
   Genes: BBMN68_512 or BBMN68_1448 or BBMN68_911 or BBMN68_1452 or BBMN68_1593

1284. TO3001095
   H2O [internal] + Adenosine 5'-triphosphate [internal] + serine [external] => adenosine 5'-diphosphate [internal] + Phosphoric acid [internal] + serine [internal]
   Genes: BBMN68_1750 and BBMN68_1751 and BBMN68_1747 and BBMN68_1748 and BBMN68_1749

1285. TO3001664
   H2O [internal] + Adenosine 5'-triphosphate [internal] + puromycin [external] => puromycin [internal] + adenosine 5'-diphosphate [internal] + Phosphoric acid [internal]
   Genes: BBMN68_1460

1286. TI3000999
   H2O [internal] + puromycin [internal] + Adenosine 5'-triphosphate [internal] => puromycin [external] + adenosine 5'-diphosphate [internal] + Phosphoric acid [internal]
   Genes: BBMN68_1797 or BBMN68_1473 or BBMN68_1460

1287. TO3001663
   H2O [internal] + fortimicin kl1 [external] + Adenosine 5'-triphosphate [internal] => fortimicin kl1 [internal] + adenosine 5'-diphosphate [internal] + Phosphoric acid [internal]
   Genes: BBMN68_1460

1288. TI3000998
   H2O [internal] + fortimicin kl1 [internal] + Adenosine 5'-triphosphate [internal] => fortimicin kl1 [external] + adenosine 5'-diphosphate [internal] + Phosphoric acid [internal]
   Genes: BBMN68_1797 or BBMN68_1473 or BBMN68_1460

1289. TI3000487
   H2O [internal] + Adenosine 5'-triphosphate [internal] + beta-D-Gentiobiosyl crocetin [internal] => adenosine 5'-diphosphate [internal] + Phosphoric acid [internal] + beta-D-Gentiobiosyl crocetin [external]
   Genes: BBMN68_1797 or BBMN68_1460

1290. TO3000746
   H2O [internal] + Adenosine 5'-triphosphate [internal] + beta-D-Gentiobiosyl crocetin [external] => adenosine 5'-diphosphate [internal] + Phosphoric acid [internal] + beta-D-Gentiobiosyl crocetin [internal]
   Genes: BBMN68_1460

1291. TO3001662
   H2O [internal] + Adenosine 5'-triphosphate [internal] + Amphotericin B [external] => adenosine 5'-diphosphate [internal] + Phosphoric acid [internal] + Amphotericin B [internal]
   Genes: BBMN68_1460

1292. TI3000997
   H2O [internal] + Adenosine 5'-triphosphate [internal] + Amphotericin B [internal] => adenosine 5'-diphosphate [internal] + Phosphoric acid [internal] + Amphotericin B [external]
   Genes: BBMN68_1797 or BBMN68_1473 or BBMN68_1460

1293. TO1003980
   Amphotericin B [external] + H+ [external] => H+ [internal] + Amphotericin B [internal]
   Genes: BBMN68_849

1294. TO3001661
   H2O [internal] + Adenosine 5'-triphosphate [internal] + fusidic acid [external] => adenosine 5'-diphosphate [internal] + Phosphoric acid [internal] + fusidic acid [internal]
   Genes: BBMN68_1460

1295. TI3000996
   H2O [internal] + Adenosine 5'-triphosphate [internal] + fusidic acid [internal] => adenosine 5'-diphosphate [internal] + Phosphoric acid [internal] + fusidic acid [external]
   Genes: BBMN68_1797 or BBMN68_1473 or BBMN68_1460

1296. TO3001668
   H2O [internal] + Adenosine 5'-triphosphate [internal] + tylosin [external] => tylosin [internal] + adenosine 5'-diphosphate [internal] + Phosphoric acid [internal]
   Genes: BBMN68_382 or BBMN68_1460

1297. TI3001003
   H2O [internal] + tylosin [internal] + Adenosine 5'-triphosphate [internal] => tylosin [external] + adenosine 5'-diphosphate [internal] + Phosphoric acid [internal]
   Genes: BBMN68_1797 or BBMN68_382 or BBMN68_1473 or BBMN68_1460

1298. TO1001036
   tylosin [external] + H+ [external] => tylosin [internal] + H+ [internal]
   Genes: BBMN68_849

1299. TO3001667
   H2O [internal] + Kinamycin D [external] + Adenosine 5'-triphosphate [internal] => Kinamycin D [internal] + adenosine 5'-diphosphate [internal] + Phosphoric acid [internal]
   Genes: BBMN68_1460

1300. TI3001002
   H2O [internal] + Adenosine 5'-triphosphate [internal] + Kinamycin D [internal] => Kinamycin D [external] + adenosine 5'-diphosphate [internal] + Phosphoric acid [internal]
   Genes: BBMN68_1797 or BBMN68_1473 or BBMN68_1460

1301. TO3001666
   H2O [internal] + tetracenomycin a2 [external] + Adenosine 5'-triphosphate [internal] => adenosine 5'-diphosphate [internal] + Phosphoric acid [internal] + tetracenomycin a2 [internal]
   Genes: BBMN68_1797 or BBMN68_1473 or BBMN68_1460

1302. TI3001001
   H2O [internal] + Adenosine 5'-triphosphate [internal] + tetracenomycin a2 [internal] => tetracenomycin a2 [external] + adenosine 5'-diphosphate [internal] + Phosphoric acid [internal]
   Genes: BBMN68_1797 or BBMN68_1473 or BBMN68_1460

1303. TO3001665
   H2O [internal] + Adenosine 5'-triphosphate [internal] + auramycinone [external] => adenosine 5'-diphosphate [internal] + Phosphoric acid [internal] + auramycinone [internal]
   Genes: BBMN68_1797 or BBMN68_1473 or BBMN68_1460

1304. TI3001000
   H2O [internal] + Adenosine 5'-triphosphate [internal] + auramycinone [internal] => adenosine 5'-diphosphate [internal] + Phosphoric acid [internal] + auramycinone [external]
   Genes: BBMN68_1797 or BBMN68_1473 or BBMN68_1460

1305. TI0000051
   L-Arginine [internal] => L-Arginine [external]
   Genes: BBMN68_1304

1306. TR1000051
   L-Arginine [external] + H+ [external] <=> L-Arginine [internal] + H+ [internal]
   Genes: BBMN68_512 or BBMN68_1448

1307. TO1000051
   L-Arginine [external] + H+ [external] => L-Arginine [internal] + H+ [internal]
   Genes: BBMN68_512 or BBMN68_1448 or BBMN68_911 or BBMN68_1452 or BBMN68_1593

1308. TO3001659
   H2O [internal] + Adenosine 5'-triphosphate [internal] + Zwittermicin A [external] => adenosine 5'-diphosphate [internal] + Zwittermicin A [internal] + Phosphoric acid [internal]
   Genes: BBMN68_1460

1309. TI3000995
   H2O [internal] + Adenosine 5'-triphosphate [internal] + Zwittermicin A [internal] => Zwittermicin A [external] + adenosine 5'-diphosphate [internal] + Phosphoric acid [internal]
   Genes: BBMN68_1797 or BBMN68_1473 or BBMN68_1460

1310. TO3001658
   H2O [internal] + Adenosine 5'-triphosphate [internal] + triclosan [external] => triclosan [internal] + adenosine 5'-diphosphate [internal] + Phosphoric acid [internal]
   Genes: BBMN68_1460

1311. TI3000994
   H2O [internal] + Adenosine 5'-triphosphate [internal] + triclosan [internal] => adenosine 5'-diphosphate [internal] + Phosphoric acid [internal] + triclosan [external]
   Genes: BBMN68_1797 or BBMN68_1473 or BBMN68_1460

1312. TI0000041
   2-Aminosuccinic acid [internal] => 2-Aminosuccinic acid [external]
   Genes: BBMN68_1304

1313. TR1000041
   2-Aminosuccinic acid [external] + H+ [external] <=> 2-Aminosuccinic acid [internal] + H+ [internal]
   Genes: BBMN68_512 or BBMN68_1448

1314. TO1000041
   2-Aminosuccinic acid [external] + H+ [external] => 2-Aminosuccinic acid [internal] + H+ [internal]
   Genes: BBMN68_512 or BBMN68_1448 or BBMN68_911 or BBMN68_1593

1315. TO3001653
   H2O [internal] + penicillin k [external] + Adenosine 5'-triphosphate [internal] => penicillin k [internal] + adenosine 5'-diphosphate [internal] + Phosphoric acid [internal]
   Genes: BBMN68_1460

1316. TI3000989
   H2O [internal] + penicillin k [internal] + Adenosine 5'-triphosphate [internal] => penicillin k [external] + adenosine 5'-diphosphate [internal] + Phosphoric acid [internal]
   Genes: BBMN68_1797 or BBMN68_1473 or BBMN68_1460

1317. TO3001652
   H2O [internal] + Adenosine 5'-triphosphate [internal] + 2,2-Bis(4-Hydroxyphenyl)propane [external] => adenosine 5'-diphosphate [internal] + Phosphoric acid [internal] + 2,2-Bis(4-Hydroxyphenyl)propane [internal]
   Genes: BBMN68_1460

1318. TI3000988
   H2O [internal] + Adenosine 5'-triphosphate [internal] + 2,2-Bis(4-Hydroxyphenyl)propane [internal] => adenosine 5'-diphosphate [internal] + Phosphoric acid [internal] + 2,2-Bis(4-Hydroxyphenyl)propane [external]
   Genes: BBMN68_1797 or BBMN68_1473 or BBMN68_1460

1319. TO3001651
   H2O [internal] + Adenosine 5'-triphosphate [internal] + aclacinomycin a [external] => aclacinomycin a [internal] + adenosine 5'-diphosphate [internal] + Phosphoric acid [internal]
   Genes: BBMN68_1460

1320. TI3000987
   H2O [internal] + aclacinomycin a [internal] + Adenosine 5'-triphosphate [internal] => adenosine 5'-diphosphate [internal] + Phosphoric acid [internal] + aclacinomycin a [external]
   Genes: BBMN68_1797 or BBMN68_1473 or BBMN68_1460

1321. TO3001650
   H2O [internal] + l-oleandrosyl-oleandolide [external] + Adenosine 5'-triphosphate [internal] => l-oleandrosyl-oleandolide [internal] + adenosine 5'-diphosphate [internal] + Phosphoric acid [internal]
   Genes: BBMN68_1460

1322. TI3000986
   H2O [internal] + l-oleandrosyl-oleandolide [internal] + Adenosine 5'-triphosphate [internal] => l-oleandrosyl-oleandolide [external] + adenosine 5'-diphosphate [internal] + Phosphoric acid [internal]
   Genes: BBMN68_1797 or BBMN68_1473 or BBMN68_1460